Fatty acid synthesis in Vibrio fluvialis I21563
Subsystem of AGORA 1.03 Vibrio fluvialis I21563, a genome-scale metabolic model of Vibrio fluvialis I21563. It holds 142 reactions and 16 genes.

- (R)-3-hydroxy-cis-dodec-5-enoyl-[acyl-carrier protein] → H2O + trans-3-cis-5-dodecenoyl-[acyl-carrier protein] in the cytosol. 3-hydroxyacyl-[acyl-carrier-protein] dehydratase (n-C12:1) (EC 4.2.1.61), no gene assigned.
- H+ + NADH + trans-3-cis-5-dodecenoyl-[acyl-carrier protein] → cis-dodec-5-enoyl-[acyl-carrier protein] (n-C12:1) + NAD+ in the cytosol. enoyl-[acyl-carrier-protein] reductase (NADH) (n-C12:1) (EC 1.3.1.9), no gene assigned.
- cis-dodec-5-enoyl-[acyl-carrier protein] (n-C12:1) + H+ + Malonyl-[acyl-carrier protein] → 3-oxo-cis-myristol-7-eoyl-[acyl-carrier protein] + acyl carrier protein + CO2 in the cytosol. 3-oxoacyl-[acyl-carrier-protein] synthase (n-C14:1) (EC 2.3.1.41), no gene assigned.
- acyl carrier protein + ATP + octadecanoate (n-C18:0) → AMP + Octadecanoyl-ACP (n-C18:0ACP) + Diphosphate in the cytosol. acyl-[acyl-carrier-protein] synthetase  (n-C18:0) (EC 6.2.1.20), no gene assigned.
- acyl carrier protein + ATP + laurate → AMP + Dodecanoyl-ACP (n-C12:0ACP) + Diphosphate in the cytosol. acyl-[acyl-carrier-protein] synthetase  (n-C12:0) (EC 6.2.1.), no gene assigned.
- Dodecanoyl-ACP (n-C12:0ACP) + H+ + Malonyl-[acyl-carrier protein] → 3-Oxotetradecanoyl-[acyl-carrier protein] + acyl carrier protein + CO2 in the cytosol. 3-oxoacyl-[acyl-carrier-protein] synthase (n-C14:0) (EC 2.3.1.86), encoded by ((g.210315.CDS.3167 or g.210315.CDS.2202) and (g.210315.CDS.3051)) or ((g.210315.CDS.1457)).
- 3-Oxotetradecanoyl-[acyl-carrier protein] + H+ + NADPH ⇌ (R)-3-Hydroxytetradecanoyl-[acyl-carrier protein] + NADP+ in the cytosol. 3-oxoacyl-[acyl-carrier-protein] reductase (n-C14:0) (EC 1.1.1.100, 2.3.1.-, 2.3.1.85), encoded by g.210315.CDS.2605 or g.210315.CDS.3346 or g.210315.CDS.2097 or g.210315.CDS.2939.
- (R)-3-Hydroxytetradecanoyl-[acyl-carrier protein] → H2O + trans-Tetradec-2-enoyl-[acyl-carrier protein] in the cytosol. 3-hydroxyacyl-[acyl-carrier-protein] dehydratase (n-C14:0) (EC 2.3.1.-, 2.3.1.85, 2.3.1.86), encoded by ((g.210315.CDS.2334)) or ((g.210315.CDS.2875)).
- H+ + NADH + trans-Tetradec-2-enoyl-[acyl-carrier protein] → Myristoyl-ACP (n-C14:0ACP) + NAD+ in the cytosol. enoyl-[acyl-carrier-protein] reductase (NADH) (n-C14:0) (EC 2.3.1.-), no gene assigned.
- H+ + Malonyl-[acyl-carrier protein] + Myristoyl-ACP (n-C14:0ACP) → 3-Oxohexadecanoyl-[acyl-carrier protein] + acyl carrier protein + CO2 in the cytosol. 3-oxoacyl-[acyl-carrier-protein] synthase (n-C16:0) (EC 2.3.1.86), encoded by ((g.210315.CDS.2202 or g.210315.CDS.3167) and (g.210315.CDS.3051)) or ((g.210315.CDS.1457)).
- 3-Oxohexadecanoyl-[acyl-carrier protein] + H+ + NADPH ⇌ R-3-hydroxypalmitoyl-[acyl-carrier protein] + NADP+ in the cytosol. 3-oxoacyl-[acyl-carrier-protein] reductase (n-C16:0) (EC 1.1.1.100, 2.3.1.-, 2.3.1.85), encoded by g.210315.CDS.3346 or g.210315.CDS.2605 or g.210315.CDS.2939 or g.210315.CDS.2097.
- R-3-hydroxypalmitoyl-[acyl-carrier protein] → H2O + trans-Hexadec-2-enoyl-[acyl-carrier protein] in the cytosol. 3-hydroxyacyl-[acyl-carrier-protein] dehydratase (n-C16:0) (EC 2.3.1.-, 2.3.1.85, 2.3.1.86), encoded by ((g.210315.CDS.2334)) or ((g.210315.CDS.2875)).
- H+ + NADH + trans-Hexadec-2-enoyl-[acyl-carrier protein] → NAD+ + Palmitoyl-ACP (n-C16:0ACP) in the cytosol. enoyl-[acyl-carrier-protein] reductase (NADH) (n-C16:0) (EC 1.3.1.9), no gene assigned.
- H+ + Malonyl-[acyl-carrier protein] + Palmitoyl-ACP (n-C16:0ACP) → 3-Oxooctadecanoyl-[acyl-carrier protein] + acyl carrier protein + CO2 in the cytosol. 3-oxoacyl-[acyl-carrier-protein] synthase (n-C18:0) (EC 2.3.1.41), encoded by (g.210315.CDS.3051) and (g.210315.CDS.3167 or g.210315.CDS.2202).
- 3-Oxooctadecanoyl-[acyl-carrier protein] + H+ + NADPH ⇌ (R)-3-Hydroxyoctadecanoyl-[acyl-carrier protein] + NADP+ in the cytosol. 3-oxoacyl-[acyl-carrier-protein] reductase (n-C18:0) (EC 1.1.1.100), encoded by g.210315.CDS.2097 or g.210315.CDS.2939 or g.210315.CDS.2605 or g.210315.CDS.3346.
- (R)-3-Hydroxyoctadecanoyl-[acyl-carrier protein] → H2O + trans-octadec-2-enoyl-[acyl-carrier protein] in the cytosol. 3-hydroxyacyl-[acyl-carrier-protein] dehydratase (n-C18:0) (EC 2.3.1.-, 4.2.1.-, 4.2.1.61), encoded by g.210315.CDS.2875.
- H+ + NADH + trans-octadec-2-enoyl-[acyl-carrier protein] → NAD+ + Octadecanoyl-ACP (n-C18:0ACP) in the cytosol. enoyl-[acyl-carrier-protein] reductase (NADH) (n-C18:0) (EC 1.3.1.9), no gene assigned.
- 2 H+ + Malonyl-[acyl-carrier protein] + Myristoyl-ACP (n-C14:0ACP) + NADPH → R-3-hydroxypalmitoyl-[acyl-carrier protein] + acyl carrier protein + CO2 + NADP+ in the cytosol. 3-hydroxy-palmetoyl-ACP synthesis, no gene assigned.
- Dodecanoyl-ACP (n-C12:0ACP) + 2 H+ + Malonyl-[acyl-carrier protein] + NADPH → (R)-3-Hydroxytetradecanoyl-[acyl-carrier protein] + acyl carrier protein + CO2 + NADP+ in the cytosol. 3-hydroxy-myristoyl-ACP synthesis, no gene assigned.
- (R)-3-hydroxy-cis-myristol-7-eoyl-[acyl-carrier protein] → H2O + trans-3-cis-7-myristoleoyl-[acyl-carrier protein] in the cytosol. 3-hydroxyacyl-[acyl-carrier-protein] dehydratase (n-C14:1) (EC 4.2.1.61), no gene assigned.
- H+ + NADH + trans-3-cis-7-myristoleoyl-[acyl-carrier protein] → NAD+ + cis-tetradec-7-enoyl-[acyl-carrier protein] (n-C14:1) in the cytosol. enoyl-[acyl-carrier-protein] reductase (NADH) (n-C14:1) (EC 1.3.1.9), no gene assigned.
- H+ + Malonyl-[acyl-carrier protein] + cis-tetradec-7-enoyl-[acyl-carrier protein] (n-C14:1) → 3-oxo-cis-palm-9-eoyl-[acyl-carrier protein] + acyl carrier protein + CO2 in the cytosol. 3-oxoacyl-[acyl-carrier-protein] synthase (n-C16:1) (EC 2.3.1.41), no gene assigned.
- (R)-3-hydroxy-cis-palm-9-eoyl-[acyl-carrier protein] → H2O + trans-3-cis-9-palmitoleoyl-[acyl-carrier protein] in the cytosol. 3-hydroxyacyl-[acyl-carrier-protein] dehydratase (n-C16:1) (EC 4.2.1.61), no gene assigned.
- H+ + NADH + trans-3-cis-9-palmitoleoyl-[acyl-carrier protein] → cis-hexadec-9-enoyl-[acyl-carrier protein] (n-C16:1) + NAD+ in the cytosol. enoyl-[acyl-carrier-protein] reductase (NADH) (n-C16:1) (EC 1.3.1.9), no gene assigned.
- H+ + cis-hexadec-9-enoyl-[acyl-carrier protein] (n-C16:1) + Malonyl-[acyl-carrier protein] → 3-oxo-cis-vacc-11-enoyl-[acyl-carrier protein] + acyl carrier protein + CO2 in the cytosol. 3-oxoacyl-[acyl-carrier-protein] synthase (n-C18:1) (EC 2.3.1.179), no gene assigned.
- (R)-3-hydroxy-cis-vacc-11-enoyl-[acyl-carrier protein] → H2O + trans-3-cis-11-vacceoyl-[acyl-carrier protein] in the cytosol. 3-hydroxyacyl-[acyl-carrier-protein] dehydratase (n-C18:1) (EC 4.2.1.61), no gene assigned.
- H+ + NADH + trans-3-cis-11-vacceoyl-[acyl-carrier protein] → NAD+ + cis-octadec-11-enoyl-[acyl-carrier protein] (n-C18:1) in the cytosol. enoyl-[acyl-carrier-protein] reductase (NADH) (n-C18:1) (EC 1.3.1.9), no gene assigned.
- 10-methyl-undecanoyl-ACP + H+ + Malonyl-[acyl-carrier protein] → 12-methyl-3-oxo-tridecanoyl-ACP + acyl carrier protein + CO2 in the cytosol. 10-methyl-undecanoyl-ACPmalonyl-[acyl-carrier-protein] C-acyltransferase (decarboxylating), encoded by (g.210315.CDS.3051) and (g.210315.CDS.2202 or g.210315.CDS.3167).
- 12-methyl-3-oxo-tridecanoyl-ACP + H+ + NADPH ⇌ 12-methyl-3-hydroxy-tridecanoyl-ACP + NADP+ in the cytosol. 12-methyl-3-oxo-tridecanoyl-ACPNADP+ oxidoreductase, encoded by g.210315.CDS.2605 or g.210315.CDS.3346 or g.210315.CDS.2097 or g.210315.CDS.2939.
- 12-methyl-3-hydroxy-tridecanoyl-ACP → 12-methyl-trans-tridec-2-enoyl-ACP + H2O in the cytosol. 12-methyl-3-hydroxy-tridecanoyl-ACP hydro-lyase, encoded by g.210315.CDS.2875.
- cis-dec-3-enoyl-[acyl-carrier protein] (n-C10:1) + H+ + Malonyl-[acyl-carrier protein] → 3-oxo-cis-dodec-5-enoyl-[acyl-carrier protein] + acyl carrier protein + CO2 in the cytosol. 3-oxoacyl-[acyl-carrier-protein] synthase (n-C12:1) (EC 2.3.1.41), no gene assigned.
- 12-methyl-tridecanoyl-ACP + H+ + Malonyl-[acyl-carrier protein] → 14-methyl-3-oxo-pentadecanoyl-ACP + acyl carrier protein + CO2 in the cytosol. 12-methyl-tridecanoyl-ACPmalonyl-[acyl-carrier-protein] C-acyltransferase (decarboxylating), encoded by (g.210315.CDS.3051) and (g.210315.CDS.3167 or g.210315.CDS.2202).
- 14-methyl-3-oxo-pentadecanoyl-ACP + H+ + NADPH ⇌ 14-methyl-3-hydroxy-pentadecanoyl-ACP + NADP+ in the cytosol. 14-methyl-3-oxo-pentadecanoyl-ACPNADP+ oxidoreductase, encoded by g.210315.CDS.2097 or g.210315.CDS.2939 or g.210315.CDS.2605 or g.210315.CDS.3346.
- 14-methyl-3-hydroxy-pentadecanoyl-ACP → 14-methyl-trans-pentadec-2-enoyl-ACP + H2O in the cytosol. 14-methyl-3-hydroxy-pentadecanoyl-ACP hydro-lyase, encoded by g.210315.CDS.2875.
- 2-methylpropionyl-ACP,isobutyryl-ACP + H+ + Malonyl-[acyl-carrier protein] → 4-methyl-3-oxo-pentanoyl-ACP + acyl carrier protein + CO2 in the cytosol. 2-methylpropionyl-ACPmalonyl-[acyl-carrier-protein] C-acyltransferase (decarboxylating), encoded by (g.210315.CDS.3051) and (g.210315.CDS.3167 or g.210315.CDS.2202).
- 4-methyl-3-oxo-pentanoyl-ACP + H+ + NADPH ⇌ 4-methyl-3-hydroxy-pentanoyl-ACP + NADP+ in the cytosol. 4-methyl-3-oxo-pentanoyl-ACPNADP+ oxidoreductase, encoded by g.210315.CDS.2939 or g.210315.CDS.2097 or g.210315.CDS.3346 or g.210315.CDS.2605.
- 4-methyl-3-hydroxy-pentanoyl-ACP → 4-methyl-trans-pent-2-enoyl-ACP + H2O in the cytosol. 4-methyl-3-hydroxy-pentanoyl-ACP hydro-lyase, encoded by g.210315.CDS.2875.
- 3-methylbutanoyl-ACP,isovaleryl-ACP + H+ + Malonyl-[acyl-carrier protein] → 5-methyl-3-oxo-hexanoyl-ACP + acyl carrier protein + CO2 in the cytosol. 3-methylbutanoyl-ACPmalonyl-[acyl-carrier-protein] C-acyltransferase (decarboxylating), encoded by (g.210315.CDS.3167 or g.210315.CDS.2202) and (g.210315.CDS.3051).
- 5-methyl-3-oxo-hexanoyl-ACP + H+ + NADPH ⇌ 5-methyl-3-hydroxy-hexanoyl-ACP + NADP+ in the cytosol. 5-methyl-3-oxo-hexanoyl-ACPNADP+ oxidoreductase, encoded by g.210315.CDS.2605 or g.210315.CDS.3346 or g.210315.CDS.2097 or g.210315.CDS.2939.
- 5-methyl-3-hydroxy-hexanoyl-ACP → 5-methyl-trans-hex-2-enoyl-ACP + H2O in the cytosol. 5-methyl-3-hydroxy-hexanoyl-ACP hydro-lyase, encoded by g.210315.CDS.2875.
- 5-methyl-trans-hex-2-enoyl-ACP + H+ + NADPH → 5-methyl-hexanoyl-ACP + NADP+ in the cytosol. 5mthex2eACP[c][e]:nad[c]P+ oxidoreductase (A-specific), encoded by unknown gene.
- 5-methyl-hexanoyl-ACP + H+ + Malonyl-[acyl-carrier protein] → 7-methyl-3-oxo-octanoyl-ACP + acyl carrier protein + CO2 in the cytosol. 5-methyl-hexanoyl-ACPmalonyl-[acyl-carrier-protein] C-acyltransferase (decarboxylating), encoded by (g.210315.CDS.3167 or g.210315.CDS.2202) and (g.210315.CDS.3051).
- 7-methyl-3-oxo-octanoyl-ACP + H+ + NADPH ⇌ 7-methyl-3-hydroxy-octanoyl-ACP + NADP+ in the cytosol. 7-methyl-3-oxo-octanoyl-ACPNADP+ oxidoreductase, encoded by g.210315.CDS.2939 or g.210315.CDS.2097 or g.210315.CDS.3346 or g.210315.CDS.2605.
- 7-methyl-3-hydroxy-octanoyl-ACP → 7-methyl-trans-oct-2-enoyl-ACP + H2O in the cytosol. 7-methyl-3-hydroxy-octanoyl-ACP hydro-lyase, encoded by g.210315.CDS.2875.
- 7-methyl-trans-oct-2-enoyl-ACP + H+ + NADPH → 7-methyl-octanoyl-ACP + NADP+ in the cytosol. 7mtoct2eACP[c][e]:nad[c]P+ oxidoreductase (A-specific), encoded by unknown gene.
- 7-methyl-octanoyl-ACP + H+ + Malonyl-[acyl-carrier protein] → 9-methyl-3-oxo-decanoyl-ACP + acyl carrier protein + CO2 in the cytosol. 7-methyl-octanoyl-ACPmalonyl-[acyl-carrier-protein] C-acyltransferase (decarboxylating), encoded by (g.210315.CDS.3167 or g.210315.CDS.2202) and (g.210315.CDS.3051).
- 9-methyl-3-oxo-decanoyl-ACP + H+ + NADPH ⇌ 9-methyl-3-hydroxy-decanoyl-ACP + NADP+ in the cytosol. 9-methyl-3-oxo-decanoyl-ACPNADP+ oxidoreductase, encoded by g.210315.CDS.2097 or g.210315.CDS.2939 or g.210315.CDS.2605 or g.210315.CDS.3346.
- 9-methyl-3-hydroxy-decanoyl-ACP → 9-methyl-trans-dec-2-enoyl-ACP + H2O in the cytosol. 9-methyl-3-hydroxy-decanoyl-ACP hydro-lyase, encoded by g.210315.CDS.2875.
- 9-methyl-trans-dec-2-enoyl-ACP + H+ + NADH → 9-methyl-decanoyl-ACP + NAD+ in the cytosol. 9-methyl-trans-dec-2-enoyl-ACPNAD+ oxidoreductase (A-specific), encoded by unknown gene.
- 9-methyl-decanoyl-ACP + H+ + Malonyl-[acyl-carrier protein] → 11-methyl-3-oxo-dodecanoyl-ACP + acyl carrier protein + CO2 in the cytosol. 9-methyl-decanoyl-ACPmalonyl-[acyl-carrier-protein] C-acyltransferase (decarboxylating), encoded by (g.210315.CDS.3051) and (g.210315.CDS.3167 or g.210315.CDS.2202).
- 11-methyl-3-oxo-dodecanoyl-ACP + H+ + NADPH ⇌ 11-methyl-3-hydroxy-dodecanoyl-ACP + NADP+ in the cytosol. 11-methyl-3-oxo-dodecanoyl-ACPNADP+ oxidoreductase, encoded by g.210315.CDS.3346 or g.210315.CDS.2605 or g.210315.CDS.2939 or g.210315.CDS.2097.
- 11-methyl-3-hydroxy-dodecanoyl-ACP → 11-methyl-trans-dodec-2-enoyl-ACP + H2O in the cytosol. 11-methyl-3-hydroxy-dodecanoyl-ACP hydro-lyase, encoded by g.210315.CDS.2875.
- 11-methyl-trans-dodec-2-enoyl-ACP + H+ + NADH → 11-methyl-dodecanoyl-ACP + NAD+ in the cytosol. 11-methyl-trans-dodec-2-enoyl-ACPNAD+ oxidoreductase (A-specific), encoded by unknown gene.
- 11-methyl-dodecanoyl-ACP + H+ + Malonyl-[acyl-carrier protein] → 13-methyl-3-oxo-tetra-decanoyl-ACP + acyl carrier protein + CO2 in the cytosol. 11-methyl-dodecanoyl-ACPmalonyl-[acyl-carrier-protein] C-acyltransferase (decarboxylating), encoded by (g.210315.CDS.3051) and (g.210315.CDS.3167 or g.210315.CDS.2202).
- 13-methyl-3-oxo-tetra-decanoyl-ACP + H+ + NADPH ⇌ 13-methyl-3-hydroxy-tetra-decanoyl-ACP + NADP+ in the cytosol. 13-methyl-3-oxo-tetra-decanoyl-ACPNADP+ oxidoreductase, encoded by g.210315.CDS.2097 or g.210315.CDS.2939 or g.210315.CDS.2605 or g.210315.CDS.3346.
- 13-methyl-3-hydroxy-tetra-decanoyl-ACP → 13-methyl-trans-tetra-dec-2-enoyl-ACP + H2O in the cytosol. 13-methyl-3-hydroxy-tetra-decanoyl-ACP hydro-lyase, encoded by g.210315.CDS.2875.
- 13-methyl-trans-tetra-dec-2-enoyl-ACP + H+ + NADH → 13-methyl-tetra-decanoyl-ACP + NAD+ in the cytosol. 13-methyl-trans-tetra-dec-2-enoyl-ACPNAD+ oxidoreductase (A-specific), encoded by unknown gene.
- 13-methyl-tetra-decanoyl-ACP + H+ + Malonyl-[acyl-carrier protein] → 15-methyl-3-oxo-hexa-decanoyl-ACP + acyl carrier protein + CO2 in the cytosol. 13-methyl-tetra-decanoyl-ACPmalonyl-[acyl-carrier-protein] C-acyltransferase (decarboxylating), encoded by (g.210315.CDS.3051) and (g.210315.CDS.2202 or g.210315.CDS.3167).
- 15-methyl-3-oxo-hexa-decanoyl-ACP + H+ + NADPH ⇌ 15-methyl-3-hydroxy-hexa-decanoyl-ACP + NADP+ in the cytosol. 15-methyl-3-oxo-hexa-decanoyl-ACPNADP+ oxidoreductase, encoded by g.210315.CDS.2097 or g.210315.CDS.2939 or g.210315.CDS.2605 or g.210315.CDS.3346.
- 15-methyl-3-hydroxy-hexa-decanoyl-ACP → 15-methyl-trans-hexa-dec-2-enoyl-ACP + H2O in the cytosol. 15-methyl-3-hydroxy-hexa-decanoyl-ACP hydro-lyase, encoded by g.210315.CDS.2875.
- 15-methyl-trans-hexa-dec-2-enoyl-ACP + H+ + NADPH → 15-methyl-hexa-decanoyl-ACP + NADP+ in the cytosol. 15mtpalm2eACP[c][e]:nad[c]P+ oxidoreductase (A-specific), encoded by unknown gene.
- 2-methylbutanoyl-ACP,2-methylbutyryl-ACP + H+ + Malonyl-[acyl-carrier protein] → 4-methyl-3-oxo-hexanoyl-ACP + acyl carrier protein + CO2 in the cytosol. 4-methyl-3-oxo-hexanoyl-ACPmalonyl-[acyl-carrier-protein] C-acyltransferase (decarboxylating), encoded by (g.210315.CDS.2202 or g.210315.CDS.3167) and (g.210315.CDS.3051).
- 4-methyl-3-oxo-hexanoyl-ACP + H+ + NADPH ⇌ 4-methyl-3-hydroxy-hexanoyl-ACP + NADP+ in the cytosol. 4-methyl-3-oxo-hexanoyl-ACPNADP+ oxidoreductase, encoded by g.210315.CDS.2939 or g.210315.CDS.2097 or g.210315.CDS.3346 or g.210315.CDS.2605.
- 4-methyl-3-hydroxy-hexanoyl-ACP → 4-methyl-trans-hex-2-enoyl-ACP + H2O in the cytosol. 4-methyl-3-hydroxy-hexanoyl-ACP hydro-lyase, encoded by g.210315.CDS.2875.
- 4-methyl-trans-hex-2-enoyl-ACP + H+ + NADPH → 4-methyl-hexanoyl-ACP + NADP+ in the cytosol. 4mthex2eACP[c][e]:nad[c]P+ oxidoreductase (A-specific), encoded by unknown gene.
- 4-methyl-hexanoyl-ACP + H+ + Malonyl-[acyl-carrier protein] → 6-methyl-3-oxo-octanoyl-ACP + acyl carrier protein + CO2 in the cytosol. 4-methyl-hexanoyl-ACPmalonyl-[acyl-carrier-protein] C-acyltransferase (decarboxylating), encoded by (g.210315.CDS.3167 or g.210315.CDS.2202) and (g.210315.CDS.3051).
- 6-methyl-3-oxo-octanoyl-ACP + H+ + NADPH ⇌ 6-methyl-3-hydroxy-octanoyl-ACP + NADP+ in the cytosol. 6-methyl-3-oxo-octanoyl-ACPNADP+ oxidoreductase, encoded by g.210315.CDS.2097 or g.210315.CDS.2939 or g.210315.CDS.2605 or g.210315.CDS.3346.
- 6-methyl-3-hydroxy-octanoyl-ACP → 6-methyl-trans-oct-2-enoyl-ACP + H2O in the cytosol. 6-methyl-3-hydroxy-octanoyl-ACP hydro-lyase, encoded by g.210315.CDS.2875.
- 6-methyl-trans-oct-2-enoyl-ACP + H+ + NADH → 6-methyl-octanoyl-ACP + NAD+ in the cytosol. 6-methyl-trans-oct-2-enoyl-ACPNAD+ oxidoreductase (A-specific), encoded by unknown gene.
- 6-methyl-octanoyl-ACP + H+ + Malonyl-[acyl-carrier protein] → 8-methyl-3-oxo-decanoyl-ACP + acyl carrier protein + CO2 in the cytosol. 6-methyl-octanoyl-ACPmalonyl-[acyl-carrier-protein] C-acyltransferase (decarboxylating), encoded by (g.210315.CDS.3051) and (g.210315.CDS.3167 or g.210315.CDS.2202).
- 8-methyl-3-oxo-decanoyl-ACP + H+ + NADPH ⇌ 8-methyl-3-hydroxy-decanoyl-ACP + NADP+ in the cytosol. 8-methyl-3-oxo-decanoyl-ACPNADP+ oxidoreductase, encoded by g.210315.CDS.2605 or g.210315.CDS.3346 or g.210315.CDS.2097 or g.210315.CDS.2939.
- 8-methyl-3-hydroxy-decanoyl-ACP → 8-methyl-trans-dec-2-enoyl-ACP + H2O in the cytosol. 8-methyl-3-hydroxy-decanoyl-ACP hydro-lyase, encoded by g.210315.CDS.2875.
- 8-methyl-trans-dec-2-enoyl-ACP + H+ + NADH → 8-methyl-decanoyl-ACP + NAD+ in the cytosol. 8-methyl-trans-dec-2-enoyl-ACPNAD+ oxidoreductase (A-specific), encoded by unknown gene.
- 8-methyl-decanoyl-ACP + H+ + Malonyl-[acyl-carrier protein] → 10-methyl-3-oxo-dodecanoyl-ACP + acyl carrier protein + CO2 in the cytosol. 8-methyl-decanoyl-ACPmalonyl-[acyl-carrier-protein] C-acyltransferase (decarboxylating), encoded by (g.210315.CDS.2202 or g.210315.CDS.3167) and (g.210315.CDS.3051).
- 10-methyl-3-oxo-dodecanoyl-ACP + H+ + NADPH ⇌ 10-methyl-3-hydroxy-dodecanoyl-ACP + NADP+ in the cytosol. 10-methyl-3-oxo-dodecanoyl-ACPNADP+ oxidoreductase, encoded by g.210315.CDS.2939 or g.210315.CDS.2097 or g.210315.CDS.3346 or g.210315.CDS.2605.
- 10-methyl-3-hydroxy-dodecanoyl-ACP → 10-methyl-trans-dodec-2-enoyl-ACP + H2O in the cytosol. 10-methyl-3-hydroxy-dodecanoyl-ACP hydro-lyase, encoded by g.210315.CDS.2875.
- 10-methyl-trans-dodec-2-enoyl-ACP + H+ + NADPH → 10-methyl-dodecanoyl-ACP + NADP+ in the cytosol. 10mtddec2eACP[c][e]:nad[c]P+ oxidoreductase (A-specific), encoded by unknown gene.
- 10-methyl-dodecanoyl-ACP + H+ + Malonyl-[acyl-carrier protein] → 12-methyl-3-oxo-tetra-decanoyl-ACP + acyl carrier protein + CO2 in the cytosol. 10-methyl-dodecanoyl-ACPmalonyl-[acyl-carrier-protein] C-acyltransferase (decarboxylating), encoded by (g.210315.CDS.3051) and (g.210315.CDS.3167 or g.210315.CDS.2202).
- 12-methyl-3-oxo-tetra-decanoyl-ACP + H+ + NADPH ⇌ 12-methyl-3-hydroxy-tetra-decanoyl-ACP + NADP+ in the cytosol. 12-methyl-3-oxo-tetra-decanoyl-ACPNADP+ oxidoreductase, encoded by g.210315.CDS.2939 or g.210315.CDS.2097 or g.210315.CDS.3346 or g.210315.CDS.2605.
- 12-methyl-3-hydroxy-tetra-decanoyl-ACP → 12-methyl-trans-tetra-dec-2-enoyl-ACP + H2O in the cytosol. 12-methyl-3-hydroxy-tetra-decanoyl-ACP hydro-lyase, encoded by g.210315.CDS.2875.
- 12-methyl-trans-tetra-dec-2-enoyl-ACP + H+ + NADH → 12-methyl-tetra-decanoyl-ACP + NAD+ in the cytosol. 12-methyl-trans-tetra-dec-2-enoyl-ACPNAD+ oxidoreductase (A-specific), encoded by unknown gene.
- 12-methyl-tetra-decanoyl-ACP + H+ + Malonyl-[acyl-carrier protein] → 14-methyl-3-oxo-hexa-decanoyl-ACP + acyl carrier protein + CO2 in the cytosol. 12-methyl-tetra-decanoyl-ACPmalonyl-[acyl-carrier-protein] C-acyltransferase (decarboxylating), encoded by (g.210315.CDS.3051) and (g.210315.CDS.3167 or g.210315.CDS.2202).
- 14-methyl-3-oxo-hexa-decanoyl-ACP + H+ + NADPH ⇌ 14-methyl-3-hydroxy-hexa-decanoyl-ACP + NADP+ in the cytosol. 14-methyl-3-oxo-hexa-decanoyl-ACPNADP+ oxidoreductase, encoded by g.210315.CDS.2939 or g.210315.CDS.2097 or g.210315.CDS.3346 or g.210315.CDS.2605.
- 14-methyl-3-hydroxy-hexa-decanoyl-ACP → 14-methyl-trans-hexa-dec-2-enoyl-ACP + H2O in the cytosol. 14-methyl-3-hydroxy-hexa-decanoyl-ACP hydro-lyase, encoded by g.210315.CDS.2875.
- 14-methyl-trans-hexa-dec-2-enoyl-ACP + H+ + NADPH → 14-methyl-hexa-decanoyl-ACP + NADP+ in the cytosol. 14mtpalm2eACP[c][e]:nad[c]P+ oxidoreductase (A-specific), encoded by unknown gene.
- 4-methyl-pentanoyl-ACP + H+ + Malonyl-[acyl-carrier protein] → 6-methyl-3-oxo-heptanoyl-ACP + acyl carrier protein + CO2 in the cytosol. 4-methyl-pentanoyl-ACPmalonyl-[acyl-carrier-protein] C-acyltransferase (decarboxylating), encoded by (g.210315.CDS.3167 or g.210315.CDS.2202) and (g.210315.CDS.3051).
- 6-methyl-3-oxo-heptanoyl-ACP + H+ + NADPH ⇌ 6-methyl-3-hydroxy-heptanoyl-ACP + NADP+ in the cytosol. 6-methyl-3-oxo-heptanoyl-ACPNADP+ oxidoreductase, encoded by g.210315.CDS.2605 or g.210315.CDS.3346 or g.210315.CDS.2097 or g.210315.CDS.2939.
- 6-methyl-3-hydroxy-heptanoyl-ACP → 6-methyl-trans-hept-2-enoyl-ACP + H2O in the cytosol. 6-methyl-3-hydroxy-heptanoyl-ACP hydro-lyase, encoded by g.210315.CDS.2875.
- 6-methyl-heptanoyl-ACP + H+ + Malonyl-[acyl-carrier protein] → 8-methyl-3-oxo-nonanoyl-ACP + acyl carrier protein + CO2 in the cytosol. 6-methyl-heptanoyl-ACPmalonyl-[acyl-carrier-protein] C-acyltransferase (decarboxylating), encoded by (g.210315.CDS.2202 or g.210315.CDS.3167) and (g.210315.CDS.3051).
- 8-methyl-3-oxo-nonanoyl-ACP + H+ + NADPH ⇌ 8-methyl-3-hydroxy-nonanoyl-ACP + NADP+ in the cytosol. 8-methyl-3-oxo-nonanoyl-ACPNADP+ oxidoreductase, encoded by g.210315.CDS.2097 or g.210315.CDS.2939 or g.210315.CDS.2605 or g.210315.CDS.3346.
- 8-methyl-3-hydroxy-nonanoyl-ACP → 8-methyl-trans-non-2-enoyl-ACP + H2O in the cytosol. 8-methyl-3-hydroxy-nonanoyl-ACP hydro-lyase, encoded by g.210315.CDS.2875.
- 8-methyl-nonanoyl-ACP + H+ + Malonyl-[acyl-carrier protein] → 10-methyl-3-oxo-undecanoyl-ACP + acyl carrier protein + CO2 in the cytosol. 8-methyl-nonanoyl-ACPmalonyl-[acyl-carrier-protein] C-acyltransferase (decarboxylating), encoded by (g.210315.CDS.3051) and (g.210315.CDS.2202 or g.210315.CDS.3167).
- 10-methyl-3-oxo-undecanoyl-ACP + H+ + NADPH ⇌ 10-methyl-3-hydroxy-undecanoyl-ACP + NADP+ in the cytosol. 10-methyl-3-oxo-undecanoyl-ACPNADP+ oxidoreductase, encoded by g.210315.CDS.2605 or g.210315.CDS.3346 or g.210315.CDS.2097 or g.210315.CDS.2939.
- 10-methyl-3-hydroxy-undecanoyl-ACP → 10-methyl-trans-undec-2-enoyl-ACP + H2O in the cytosol. 10-methyl-3-hydroxy-undecanoyl-ACP hydro-lyase, encoded by g.210315.CDS.2875.
- 2-Methylprop-2-enoyl-CoA + H2O → (S)-3-Hydroxyisobutyryl-CoA in the cytosol. 3-hydroxyacyl-CoA dehydratase (3-hydroxyisobutyryl-CoA) (EC 4.2.1.17), encoded by ((g.210315.CDS.2180)) or ((g.210315.CDS.2460)).
- 2-methylcrotonoyl-CoA(4-) + H2O ⇌ (2S,3S)-3-hydroxy-2-methylbutanoyl-CoA(4-) in the cytosol. 2-Methylprop-2-enoyl-CoA (2-Methylbut-2-enoyl-CoA), encoded by ((g.210315.CDS.2460)) or ((g.210315.CDS.2180)).
- (2S,3S)-3-hydroxy-2-methylbutanoyl-CoA(4-) + NAD+ ⇌ 2-methylacetoacetyl-CoA(4-) + H+ + NADH in the cytosol. 3-hydroxyacyl-CoA dehydrogenase (2-Methylacetoacetyl-CoA) (EC 1.1.1.178, 1.1.1.35), encoded by ((g.210315.CDS.2180) and (g.210315.CDS.2460)) or ((g.210315.CDS.2460)).
- ATP + CoA + tetradecanoate (n-C14:0) ⇌ AMP + Diphosphate + Tetradecanoyl-CoA (n-C14:0CoA) in the cytosol. fatty-acid--CoA ligase (tetradecanoate), encoded by g.210315.CDS.3171 or g.210315.CDS.1839 or g.210315.CDS.354 or g.210315.CDS.1446.
- ATP + CoA + Hexadecanoate (n-C16:0) ⇌ AMP + Palmitoyl-CoA (n-C16:0CoA) + Diphosphate in the cytosol. fatty-acid--CoA ligase (hexadecanoate) (EC 6.2.1.3), encoded by g.210315.CDS.3171 or g.210315.CDS.1839 or g.210315.CDS.354 or g.210315.CDS.1446.
- ATP + CoA + Hexadecenoate (n-C16:1) ⇌ AMP + Hexadecenoyl-CoA (n-C16:1CoA) + Diphosphate in the cytosol. Fatty-Acid- Coenzyme A Ligase (Hexadecenoate), encoded by g.210315.CDS.1446 or g.210315.CDS.354 or g.210315.CDS.1839 or g.210315.CDS.3171.
- ATP + CoA + octadecanoate (n-C18:0) ⇌ AMP + Diphosphate + Stearoyl-CoA (n-C18:0CoA) in the cytosol. fatty-acid--CoA ligase (octadecanoate) (EC 6.2.1.3), encoded by g.210315.CDS.3171 or g.210315.CDS.1446 or g.210315.CDS.354 or g.210315.CDS.1839.
- ATP + CoA + octadecenoate (n-C18:1) ⇌ AMP + Octadecenoyl-CoA (n-C18:1CoA) + Diphosphate in the cytosol. fatty-acid--CoA ligase (octadecenoate), encoded by g.210315.CDS.1839 or g.210315.CDS.354 or g.210315.CDS.1446 or g.210315.CDS.3171.
- ATP + CoA + Fatty acid (Anteiso-C15:0) ⇌ fa4coa,Anteiso-C15:0 CoA Anteisopentadecanoyl-CoA + AMP + Diphosphate in the cytosol. fatty-acid--CoA ligase (ANTEISO15), encoded by g.210315.CDS.1839 or g.210315.CDS.354 or g.210315.CDS.1446 or g.210315.CDS.3171.
- ATP + CoA + Fatty acid (Anteiso-C17:0) ⇌ fa12coa,Anteiso-C17:0 CoA Anteisoheptadecanoyl-CoA + AMP + Diphosphate in the cytosol. fatty-acid--CoA ligase (ANTEISO17), encoded by g.210315.CDS.3171 or g.210315.CDS.354 or g.210315.CDS.1446 or g.210315.CDS.1839.
- ATP + CoA + Fatty acid (Iso-C14:0) ⇌ AMP + fa1coa,Iso-C14:0 CoA Isotetradecanoyl-CoA + Diphosphate in the cytosol. fatty-acid--CoA ligase (ISO14), encoded by g.210315.CDS.3171 or g.210315.CDS.1839 or g.210315.CDS.354 or g.210315.CDS.1446.
- ATP + CoA + Fatty acid (Iso-C15:0) ⇌ AMP + fa3coa,Iso-C15:0 CoA Isopentadecanoyl-CoA + Diphosphate in the cytosol. fatty-acid--CoA ligase (ISO15), encoded by g.210315.CDS.1839 or g.210315.CDS.354 or g.210315.CDS.1446 or g.210315.CDS.3171.
- ATP + CoA + Fatty acid (iso-C16:0) ⇌ AMP + fa6coa,Iso-C16:0 CoA Isohexadecanoyl-CoA + Diphosphate in the cytosol. fatty-acid--CoA ligase (ISO16), encoded by g.210315.CDS.3171 or g.210315.CDS.1839 or g.210315.CDS.1446 or g.210315.CDS.354.
- ATP + CoA + Fatty acid (Iso-C17:0) ⇌ AMP + fa11coa, Iso-C17:0 CoA Isoheptadecanoyl-CoA + Diphosphate in the cytosol. fatty-acid--CoA ligase (ISO17), encoded by g.210315.CDS.1839 or g.210315.CDS.354 or g.210315.CDS.1446 or g.210315.CDS.3171.
- Acetoacetyl-CoA + H+ + NADH ⇌ (S)-3-hydroxybutanoyl-CoA(4-) + NAD+ in the cytosol. 3-hydroxyacyl-CoA dehydrogenase (acetoacetyl-CoA) (EC 1.1.1.35), encoded by ((g.210315.CDS.2180) and (g.210315.CDS.2460)) or ((g.210315.CDS.2460)).
- (S)-3-hydroxybutanoyl-CoA(4-) ⇌ crotonoyl-CoA(4-) + H2O in the cytosol. 3-hydroxyacyl-CoA dehydratase (3-hydroxybutanoyl-CoA) (EC 4.2.1.150, 4.2.1.17, 4.2.1.55), encoded by g.210315.CDS.2460.
- 3-Oxohexanoyl-CoA + H+ + NADH ⇌ (S)-3-Hydroxyhexanoyl-CoA + NAD+ in the cytosol. 3-hydroxyacyl-CoA dehydrogenase (3-oxohexanoyl-CoA) (EC 1.1.1.211, 1.1.1.35), encoded by ((g.210315.CDS.2180) and (g.210315.CDS.2460)) or ((g.210315.CDS.2460)).
- 3-Oxooctanoyl-CoA + H+ + NADH ⇌ (S)-3-Hydroxyoctanoyl-CoA + NAD+ in the cytosol. 3-hydroxyacyl-CoA dehydrogenase (3-oxooctanoyl-CoA) (EC 1.1.1.211, 1.1.1.35), encoded by ((g.210315.CDS.2460) and (g.210315.CDS.2180)) or ((g.210315.CDS.2460)).
- (S)-3-Hydroxyoctanoyl-CoA ⇌ H2O + trans-Oct-2-enoyl-CoA in the cytosol. 3-hydroxyacyl-CoA dehydratase (3-hydroxyoctanoyl-CoA) (EC 4.2.1.17, 4.2.1.74), encoded by g.210315.CDS.2460.
- 3-Oxodecanoyl-CoA + H+ + NADH ⇌ (S)-3-Hydroxydecanoyl-CoA + NAD+ in the cytosol. 3-hydroxyacyl-CoA dehydrogenase (3-oxodecanoyl-CoA) (EC 1.1.1.211, 1.1.1.35), encoded by ((g.210315.CDS.2460) and (g.210315.CDS.2180)) or ((g.210315.CDS.2460)).
- (S)-3-Hydroxydecanoyl-CoA ⇌ trans-Dec-2-enoyl-CoA + H2O in the cytosol. 3-hydroxyacyl-CoA dehydratase (3-hydroxydecanoyl-CoA) (EC 4.2.1.17, 4.2.1.74), encoded by g.210315.CDS.2460.
- 3-Oxododecanoyl-CoA + H+ + NADH ⇌ (S)-3-Hydroxydodecanoyl-CoA + NAD+ in the cytosol. 3-hydroxyacyl-CoA dehydrogenase (3-oxododecanoyl-CoA) (EC 1.1.1.211, 1.1.1.35), encoded by ((g.210315.CDS.2180) and (g.210315.CDS.2460)) or ((g.210315.CDS.2460)).
- (S)-3-Hydroxydodecanoyl-CoA ⇌ trans-Dodec-2-enoyl-CoA + H2O in the cytosol. 3-hydroxyacyl-CoA dehydratase (3-hydroxydodecanoyl-CoA) (EC 4.2.1.17, 4.2.1.74), encoded by g.210315.CDS.2460.
- 3-Oxotetradecanoyl-CoA + H+ + NADH ⇌ (S)-3-Hydroxytetradecanoyl-CoA + NAD+ in the cytosol. 3-hydroxyacyl-CoA dehydrogenase (3-oxotetradecanoyl-CoA) (EC 1.1.1.211, 1.1.1.35), encoded by ((g.210315.CDS.2460) and (g.210315.CDS.2180)) or ((g.210315.CDS.2460)).
- (S)-3-Hydroxytetradecanoyl-CoA ⇌ H2O + trans-Tetradec-2-enoyl-CoA in the cytosol. 3-hydroxyacyl-CoA dehydratase (3-hydroxytetradecanoyl-CoA) (EC 4.2.1.17, 4.2.1.74), encoded by g.210315.CDS.2460.
- 3-oxopalmitoyl-CoA(4-) + H+ + NADH ⇌ (S)-3-Hydroxyhexadecanoyl-CoA + NAD+ in the cytosol. 3-hydroxyacyl-CoA dehydrogenase (3-oxohexadecanoyl-CoA) (EC 1.1.1.211, 1.1.1.35), encoded by ((g.210315.CDS.2180) and (g.210315.CDS.2460)) or ((g.210315.CDS.2460)).
- (S)-3-Hydroxyhexadecanoyl-CoA ⇌ H2O + trans-Hexadec-2-enoyl-CoA in the cytosol. 3-hydroxyacyl-CoA dehydratase (3-hydroxyhexadecanoyl-CoA) (EC 4.2.1.17, 4.2.1.74), encoded by g.210315.CDS.2460.
- (3S)-3-Hydroxyadipyl-CoA + NAD+ → H+ + NADH + 3-Oxoadipyl-CoA in the cytosol. 3-hydroxyadipyl-CoA dehydrogenase (NADH) (EC 1.1.1.157, 1.1.1.35), encoded by ((g.210315.CDS.2460) and (g.210315.CDS.2180)) or ((g.210315.CDS.2460)).
- Acetyl-ACP + H+ + Malonyl-[acyl-carrier protein] → acyl carrier protein + Acetoacetyl-ACP + CO2 in the cytosol. beta-ketoacyl-ACP synthase (EC 2.3.1.-, 2.3.1.179, 2.3.1.180), encoded by ((g.210315.CDS.3051) and (g.210315.CDS.2202 or g.210315.CDS.3167)) or ((g.210315.CDS.1457)).
- Acetoacetyl-ACP + H+ + NADPH ⇌ (3R)-3-Hydroxyacyl-[acyl-carrier protein] + NADP+ in the cytosol. 3-oxoacyl-[acyl-carrier-protein] reductase (n-C4:0) (EC 1.1.1.100), encoded by g.210315.CDS.2605 or g.210315.CDS.3346 or g.210315.CDS.2097 or g.210315.CDS.2939.
- (3R)-3-Hydroxyacyl-[acyl-carrier protein] → But-2-enoyl-[acyl-carrier protein] + H2O in the cytosol. 3-hydroxyacyl-[acyl-carrier-protein] dehydratase (n-C4:0) (EC 4.2.1.58), encoded by ((g.210315.CDS.2334)) or ((g.210315.CDS.2875)).
- But-2-enoyl-[acyl-carrier protein] + H+ + NADH → Butyryl-ACP (n-C4:0ACP) + NAD+ in the cytosol. enoyl-[acyl-carrier-protein] reductase (NADH) (n-C4:0) (EC 2.3.1.-), no gene assigned.
- Butyryl-ACP (n-C4:0ACP) + H+ + Malonyl-[acyl-carrier protein] → 3-Oxohexanoyl-[acyl-carrier protein] + acyl carrier protein + CO2 in the cytosol. 3-oxoacyl-[acyl-carrier-protein] synthase (n-C6:0) (EC 2.3.1.86), encoded by ((g.210315.CDS.2202 or g.210315.CDS.3167) and (g.210315.CDS.3051)) or ((g.210315.CDS.1457)).
- 3-Oxohexanoyl-[acyl-carrier protein] + H+ + NADPH ⇌ (R)-3-Hydroxyhexanoyl-[acyl-carrier protein] + NADP+ in the cytosol. 3-oxoacyl-[acyl-carrier-protein] reductase (n-C6:0) (EC 1.1.1.100, 2.3.1.-, 2.3.1.85), encoded by g.210315.CDS.2939 or g.210315.CDS.2097 or g.210315.CDS.3346 or g.210315.CDS.2605.
- (R)-3-Hydroxyhexanoyl-[acyl-carrier protein] → H2O + trans-Hex-2-enoyl-[acyl-carrier protein] in the cytosol. 3-hydroxyacyl-[acyl-carrier-protein] dehydratase (n-C6:0) (EC 2.3.1.-, 2.3.1.85, 2.3.1.86), encoded by ((g.210315.CDS.2334)) or ((g.210315.CDS.2875)).
- H+ + NADH + trans-Hex-2-enoyl-[acyl-carrier protein] → Hexanoyl-ACP (n-C6:0ACP) + NAD+ in the cytosol. enoyl-[acyl-carrier-protein] reductase (NADH) (n-C6:0) (EC 2.3.1.-), no gene assigned.
- H+ + Hexanoyl-ACP (n-C6:0ACP) + Malonyl-[acyl-carrier protein] → 3-Oxooctanoyl-[acyl-carrier protein] + acyl carrier protein + CO2 in the cytosol. 3-oxoacyl-[acyl-carrier-protein] synthase (n-C8:0) (EC 2.3.1.86), encoded by ((g.210315.CDS.3051) and (g.210315.CDS.3167 or g.210315.CDS.2202)) or ((g.210315.CDS.1457)).
- 3-Oxooctanoyl-[acyl-carrier protein] + H+ + NADPH ⇌ (R)-3-Hydroxyoctanoyl-[acyl-carrier protein] + NADP+ in the cytosol. 3-oxoacyl-[acyl-carrier-protein] reductase (n-C8:0) (EC 1.1.1.100, 2.3.1.-, 2.3.1.85), encoded by g.210315.CDS.2939 or g.210315.CDS.2097 or g.210315.CDS.3346 or g.210315.CDS.2605.
- (R)-3-Hydroxyoctanoyl-[acyl-carrier protein] → H2O + trans-Oct-2-enoyl-[acyl-carrier protein] in the cytosol. 3-hydroxyacyl-[acyl-carrier-protein] dehydratase (n-C8:0) (EC 2.3.1.-, 2.3.1.85, 2.3.1.86), encoded by ((g.210315.CDS.2334)) or ((g.210315.CDS.2875)).
- H+ + NADH + trans-Oct-2-enoyl-[acyl-carrier protein] → NAD+ + Octanoyl-ACP (n-C8:0ACP) in the cytosol. enoyl-[acyl-carrier-protein] reductase (NADH) (n-C8:0) (EC 2.3.1.-), no gene assigned.
- H+ + Malonyl-[acyl-carrier protein] + Octanoyl-ACP (n-C8:0ACP) → 3-Oxodecanoyl-[acyl-carrier protein] + acyl carrier protein + CO2 in the cytosol. 3-oxoacyl-[acyl-carrier-protein] synthase (n-C10:0) (EC 2.3.1.86), encoded by ((g.210315.CDS.3051) and (g.210315.CDS.3167 or g.210315.CDS.2202)) or ((g.210315.CDS.1457)).
- 3-Oxodecanoyl-[acyl-carrier protein] + H+ + NADPH ⇌ (R)-3-Hydroxydecanoyl-[acyl-carrier protein] + NADP+ in the cytosol. 3-oxoacyl-[acyl-carrier-protein] reductase (n-C10:0) (EC 1.1.1.100, 2.3.1.-, 2.3.1.85), encoded by g.210315.CDS.3346 or g.210315.CDS.2605 or g.210315.CDS.2939 or g.210315.CDS.2097.
- (R)-3-Hydroxydecanoyl-[acyl-carrier protein] → H2O + trans-Dec-2-enoyl-[acyl-carrier protein] in the cytosol. 3-hydroxyacyl-[acyl-carrier-protein] dehydratase (n-C10:0) (EC 2.3.1.-, 2.3.1.85, 2.3.1.86), encoded by ((g.210315.CDS.2334)) or ((g.210315.CDS.2875)) or ((g.210315.CDS.2334)).
- H+ + NADH + trans-Dec-2-enoyl-[acyl-carrier protein] → Decanoyl-ACP (n-C10:0ACP) + NAD+ in the cytosol. enoyl-[acyl-carrier-protein] reductase (NADH) (n-C10:0) (EC 2.3.1.-), no gene assigned.
- Decanoyl-ACP (n-C10:0ACP) + H+ + Malonyl-[acyl-carrier protein] → 3-Oxododecanoyl-[acyl-carrier protein] + acyl carrier protein + CO2 in the cytosol. 3-oxoacyl-[acyl-carrier-protein] synthase (n-C12:0) (EC 2.3.1.86), encoded by ((g.210315.CDS.2202 or g.210315.CDS.3167) and (g.210315.CDS.3051)) or ((g.210315.CDS.1457)).
- 3-Oxododecanoyl-[acyl-carrier protein] + H+ + NADPH ⇌ (R)-3-Hydroxydodecanoyl-[acyl-carrier protein] + NADP+ in the cytosol. 3-oxoacyl-[acyl-carrier-protein] reductase (n-C12:0) (EC 1.1.1.100, 2.3.1.-, 2.3.1.85), encoded by g.210315.CDS.2605 or g.210315.CDS.3346 or g.210315.CDS.2097 or g.210315.CDS.2939.
- (R)-3-Hydroxydodecanoyl-[acyl-carrier protein] → H2O + trans-Dodec-2-enoyl-[acyl-carrier protein] in the cytosol. 3-hydroxyacyl-[acyl-carrier-protein] dehydratase (n-C12:0) (EC 2.3.1.-, 2.3.1.85, 2.3.1.86), encoded by ((g.210315.CDS.2334)) or ((g.210315.CDS.2875)) or ((g.210315.CDS.2334)).
- H+ + NADH + trans-Dodec-2-enoyl-[acyl-carrier protein] → Dodecanoyl-ACP (n-C12:0ACP) + NAD+ in the cytosol. enoyl-[acyl-carrier-protein] reductase (NADH) (n-C12:0) (EC 2.3.1.-), no gene assigned.

Genes: g.210315.CDS.2334, g.210315.CDS.2875, g.210315.CDS.3346, g.210315.CDS.2605, g.210315.CDS.2939, g.210315.CDS.2097, g.210315.CDS.3051, g.210315.CDS.3167, g.210315.CDS.2202, g.210315.CDS.1457, g.210315.CDS.2460, g.210315.CDS.2180, g.210315.CDS.3171, g.210315.CDS.1839, g.210315.CDS.354, g.210315.CDS.1446